One subsystem of Path2Models BMID000000141365, a genome-scale metabolic model of Marinomonas posidonica (strain CECT 7376 / NCIMB 14433 / IVIA-Po-181): 1 reaction and 1 gene.
The model assigns no subsystems; reactions are grouped by the KEGG pathway of their KEGG reaction, so a group may be only a fragment of its pathway. Arrows are two-way because the pipeline did not curate directions.

reaction | equation | compartment | EC | gene rule | PMID
R05440 | H(+) + NADH(2-) + ethylbenzene + dioxygen ⇌ cis-1,2-dihydro-3-ethylcatechol + NAD(+) | intracellular | 1.14.12.- | Mar181_2359 | -

Subsystem: Ethylbenzene degradation